Pathway: Metabolic pathways - Asticcacaulis excentricus (part 4 of 7)
KEGG pathway aex01100
Organism: Asticcacaulis excentricus (Prokaryotes > Bacteria > Alphaproteobacteria > Asticcacaulis)
Genes are placed on KEGG's reference pathway by orthology. The organism may not use every step.

## De novo pyrimidine biosynthesis, glutamine (+ PRPP) => UMP (module M00051, partly present)
2. Carbamoyl phosphate <=> N-Carbamoyl-L-aspartate. Carbamoyl phosphate + L-Aspartate <=> Orthophosphate + N-Carbamoyl-L-aspartate (R01397, EC 2.1.3.2). Catalysed by aspartate carbamoyltransferase catalytic subunit: Astex_3189.
3. N-Carbamoyl-L-aspartate <=> (S)-Dihydroorotate. (S)-Dihydroorotate + H2O <=> N-Carbamoyl-L-aspartate (R01993, EC 3.5.2.3). Catalysed by dihydroorotase: Astex_1132, Astex_3191.
4. (S)-Dihydroorotate <=> Orotate. (S)-Dihydroorotate + Quinone <=> Orotate + Hydroquinone (R01868, EC 1.3.5.2). Catalysed by dihydroorotate dehydrogenase: Astex_0847.
5. Orotate + 5-Phospho-alpha-D-ribose 1-diphosphate <=> Orotidine 5'-phosphate. Orotidine 5'-phosphate + Diphosphate <=> Orotate + 5-Phospho-alpha-D-ribose 1-diphosphate (R01870, EC 2.4.2.10). Catalysed by orotate phosphoribosyltransferase: Astex_2965.
6. Orotidine 5'-phosphate <=> UMP. Orotidine 5'-phosphate <=> UMP + CO2 (R00965, EC 4.1.1.23). Catalysed by orotidine-5'-phosphate decarboxylase: Astex_0013.

## Leucine degradation, leucine => acetoacetate + acetyl-CoA (module M00036, partly present)
1. L-Leucine <=> 4-Methyl-2-oxopentanoate. L-Leucine + 2-Oxoglutarate <=> 4-Methyl-2-oxopentanoate + L-Glutamate (R01090, EC 2.6.1.42). Catalysed by branched-chain amino acid aminotransferase: Astex_0710.
2. 4-Methyl-2-oxopentanoate + Enzyme N6-(lipoyl)lysine => [Dihydrolipoyllysine-residue (2-methylpropanoyl)transferase] S-(3-methylbutanoyl)dihydrolipoyllysine. Reaction R07601 then R07602. No gene is listed for this step.
3. [Dihydrolipoyllysine-residue (2-methylpropanoyl)transferase] S-(3-methylbutanoyl)dihydrolipoyllysine <=> 3-Methylbutanoyl-CoA + Enzyme N6-(dihydrolipoyl)lysine. Reaction R04097. No gene is listed for this step.
4. Enzyme N6-(dihydrolipoyl)lysine <=> Enzyme N6-(lipoyl)lysine. Reaction R07618 (Astex_0242, Astex_2918), as in step 6 of module M00009.
5. From the product of step 3: 3-Methylbutanoyl-CoA <=> 3-Methylcrotonyl-CoA. 3-Methylbutanoyl-CoA + FAD <=> 3-Methylcrotonyl-CoA + FADH2 (R04095, EC 1.3.8.4). Catalysed by isovaleryl-CoA dehydrogenase: Astex_2031.
6. 3-Methylcrotonyl-CoA <=> 3-Methylglutaconyl-CoA. ATP + 3-Methylcrotonyl-CoA + HCO3- <=> ADP + Orthophosphate + 3-Methylglutaconyl-CoA (R04138, EC 6.4.1.4). Catalysed by 3-methylcrotonyl-CoA carboxylase alpha subunit: Astex_2030; 3-methylcrotonyl-CoA carboxylase beta subunit: Astex_2028.
7. 3-Methylglutaconyl-CoA <=> (S)-3-Hydroxy-3-methylglutaryl-CoA. (S)-3-Hydroxy-3-methylglutaryl-CoA <=> 3-Methylglutaconyl-CoA + H2O (R02085, EC 4.2.1.18). Catalysed by methylglutaconyl-CoA hydratase: Astex_2029.
8. (S)-3-Hydroxy-3-methylglutaryl-CoA <=> Acetoacetate. (S)-3-Hydroxy-3-methylglutaryl-CoA <=> Acetyl-CoA + Acetoacetate (R01360, EC 4.1.3.4). Catalysed by hydroxymethylglutaryl-CoA lyase: Astex_2032.

## Thiamine biosynthesis, prokaryotes, AIR (+ DXP/glycine) => TMP/TPP (module M00895, partly present)
1. Sulfur-carrier protein <=> Adenylyl-[sulfur-carrier protein]. Reaction R07459. No gene is listed for this step.
2. Adenylyl-[sulfur-carrier protein] <=> Thiocarboxy-[sulfur-carrier protein]. Reaction R07461. No gene is listed for this step.
3. New starting compound: Glycine <=> Iminoglycine. Glycine + Oxygen <=> Iminoglycine + Hydrogen peroxide (R07463, EC 1.4.3.19). Catalysed by glycine oxidase: Astex_1534.
4. 1-Deoxy-D-xylulose 5-phosphate + Iminoglycine + Thiocarboxy-[sulfur-carrier protein] <=> 2-[(2R,5Z)-2-Carboxy-4-methylthiazol-5(2H)-ylidene]ethyl phosphate. 1-Deoxy-D-xylulose 5-phosphate + Iminoglycine + Thiocarboxy-[sulfur-carrier protein] <=> 2-[(2R,5Z)-2-Carboxy-4-methylthiazol-5(2H)-ylidene]ethyl phosphate + Sulfur-carrier protein + 2 H2O (R10247, EC 2.8.1.10). Catalysed by thiazole synthase: Astex_3000.
5. 2-[(2R,5Z)-2-Carboxy-4-methylthiazol-5(2H)-ylidene]ethyl phosphate <=> 2-(2-Carboxy-4-methylthiazol-5-yl)ethyl phosphate. Reaction R09977. No gene is listed for this step.
6. New starting compound: Aminoimidazole ribotide <=> 4-Amino-2-methyl-5-(phosphooxymethyl)pyrimidine. Aminoimidazole ribotide + S-Adenosyl-L-methionine <=> 4-Amino-2-methyl-5-(phosphooxymethyl)pyrimidine + 5'-Deoxyadenosine + L-Methionine + Formate + CO (R03472, EC 4.1.99.17). Catalysed by phosphomethylpyrimidine synthase: Astex_1007.
7. 4-Amino-2-methyl-5-(phosphooxymethyl)pyrimidine <=> 4-Amino-5-hydroxymethyl-2-methylpyrimidine diphosphate. ATP + 4-Amino-2-methyl-5-(phosphooxymethyl)pyrimidine <=> ADP + 4-Amino-5-hydroxymethyl-2-methylpyrimidine diphosphate (R04509, EC 2.7.4.7). Catalysed by hydroxymethylpyrimidine/phosphomethylpyrimidine kinase: Astex_1775.
8. 4-Amino-5-hydroxymethyl-2-methylpyrimidine diphosphate + 2-(2-Carboxy-4-methylthiazol-5-yl)ethyl phosphate <=> Thiamin monophosphate. 4-Amino-5-hydroxymethyl-2-methylpyrimidine diphosphate + 2-(2-Carboxy-4-methylthiazol-5-yl)ethyl phosphate <=> Thiamin monophosphate + Diphosphate + CO2 (R10712, EC 2.5.1.3). Catalysed by thiamine-phosphate pyrophosphorylase: Astex_0131, Astex_1713.
9. Thiamin monophosphate <=> Thiamin diphosphate. ATP + Thiamin monophosphate <=> ADP + Thiamin diphosphate (R00617, EC 2.7.4.16). Catalysed by thiamine-monophosphate kinase: Astex_2936.

## Pyridoxal phosphate biosynthesis, erythrose-4P => pyridoxal-P (module M00124, partly present)
1. D-Erythrose 4-phosphate <=> 4-Phospho-D-erythronate. Reaction R01825. No gene is listed for this step.
2. 4-Phospho-D-erythronate <=> 2-Oxo-3-hydroxy-4-phosphobutanoate. Reaction R04210. No gene is listed for this step.
3. 2-Oxo-3-hydroxy-4-phosphobutanoate <=> O-Phospho-4-hydroxy-L-threonine. O-Phospho-4-hydroxy-L-threonine + 2-Oxoglutarate <=> 2-Oxo-3-hydroxy-4-phosphobutanoate + L-Glutamate (R05085, EC 2.6.1.52). Catalysed by phosphoserine aminotransferase: Astex_1773.
4. O-Phospho-4-hydroxy-L-threonine <=> 2-Amino-3-oxo-4-phosphonooxybutyrate. O-Phospho-4-hydroxy-L-threonine + NAD+ <=> 2-Amino-3-oxo-4-phosphonooxybutyrate + NADH + H+ (R05681, EC 1.1.1.262). Catalysed by 4-hydroxythreonine-4-phosphate dehydrogenase: Astex_3032.
5. 2-Amino-3-oxo-4-phosphonooxybutyrate <=> 3-Amino-2-oxopropyl phosphate. 2-Amino-3-oxo-4-phosphonooxybutyrate <=> 3-Amino-2-oxopropyl phosphate + CO2 (R07406, EC 1.1.1.262). Catalysed by 4-hydroxythreonine-4-phosphate dehydrogenase: Astex_3032.
6. 3-Amino-2-oxopropyl phosphate <=> Pyridoxine phosphate. 3-Amino-2-oxopropyl phosphate + 1-Deoxy-D-xylulose 5-phosphate <=> Pyridoxine phosphate + Orthophosphate + 2 H2O (R05838, EC 2.6.99.2). Catalysed by pyridoxine 5-phosphate synthase: Astex_2964.
7. Pyridoxine phosphate <=> Pyridoxal phosphate. Pyridoxine phosphate + Oxygen <=> Hydrogen peroxide + Pyridoxal phosphate (R00278, EC 1.4.3.5). Catalysed by pyridoxamine 5'-phosphate oxidase: Astex_3483.

## Purine degradation, xanthine => urea (module M00546, partly present)
1. Xanthine <=> Urate. Reaction R02103 (Astex_2531, Astex_2532), as in step 7 of module M00958.
2. Urate <=> 5-Hydroxyisourate. Urate + NADH + H+ + Oxygen <=> 5-Hydroxyisourate + NAD+ + H2O (R09514, EC 1.14.13.113). Catalysed by FAD-dependent urate hydroxylase: Astex_2529.
3. 5-Hydroxyisourate <=> 5-Hydroxy-2-oxo-4-ureido-2,5-dihydro-1H-imidazole-5-carboxylate. 5-Hydroxyisourate + H2O <=> 5-Hydroxy-2-oxo-4-ureido-2,5-dihydro-1H-imidazole-5-carboxylate (R06601, EC 3.5.2.17). Catalysed by 5-hydroxyisourate hydrolase: Astex_2530.
4. 5-Hydroxy-2-oxo-4-ureido-2,5-dihydro-1H-imidazole-5-carboxylate <=> (S)-Allantoin. 5-Hydroxy-2-oxo-4-ureido-2,5-dihydro-1H-imidazole-5-carboxylate <=> (S)-Allantoin + CO2 (R06604, EC 4.1.1.97). Catalysed by 2-oxo-4-hydroxy-4-carboxy-5-ureidoimidazoline decarboxylase: Astex_2528.
5. (S)-Allantoin <=> Allantoate. (S)-Allantoin + H2O <=> Allantoate (R02425, EC 3.5.2.5). Catalysed by allantoinase: Astex_2526.
6. Allantoate <=> Urea. Reaction R02422. No gene is listed for this step.

## Ascorbate biosynthesis, animals, glucose-1P => ascorbate (module M00129, partly present)
1. D-Glucose 1-phosphate <=> UDP-glucose. Reaction R00289 (Astex_2311), as in step 3 of module M00549.
2. UDP-glucose <=> UDP-glucuronate. Reaction R00286 (Astex_2223), as in step 1 of module M00999.
3. UDP-glucuronate <=> beta-D-Glucuronoside. Reaction R01383. No gene is listed for this step.
4. beta-D-Glucuronoside <=> D-Glucuronate. H2O + beta-D-Glucuronoside <=> D-Glucuronate + Alcohol (R01478, EC 3.2.1.31). Catalysed by beta-glucuronidase: Astex_2594.
5. D-Glucuronate <=> L-Gulonate. Reaction R01481. No gene is listed for this step.
6. L-Gulonate <=> L-Gulono-1,4-lactone. L-Gulono-1,4-lactone + H2O <=> L-Gulonate (R02933, EC 3.1.1.17). Catalysed by gluconolactonase: Astex_1928.
7. L-Gulono-1,4-lactone => Ascorbate. Reaction R03184 then R00647 or R10053. No gene is listed for this step.

## Galacturonate degradation, bacteria, galacturonate => pyruvate + glyceraldehyde-3P (module M00631, partly present)
1. D-Galacturonate <=> D-Tagaturonate (R01983, EC 5.3.1.12). Catalysed by glucuronate isomerase: Astex_0450.
2. D-Tagaturonate <=> D-Altronate. Reaction R02555. No gene is listed for this step.
3. D-Altronate <=> 2-Dehydro-3-deoxy-D-gluconate. D-Altronate <=> 2-Dehydro-3-deoxy-D-gluconate + H2O (R01540, EC 4.2.1.7). Catalysed by altronate hydrolase: Astex_0452; altronate dehydratase large subunit: Astex_1904.
4. 2-Dehydro-3-deoxy-D-gluconate <=> 2-Dehydro-3-deoxy-6-phospho-D-gluconate. Reaction R01541 (Astex_2115), as in step 4 of module M00061.
5. 2-Dehydro-3-deoxy-6-phospho-D-gluconate <=> Pyruvate + D-Glyceraldehyde 3-phosphate. Reaction R05605 (Astex_1950), as in step 5 of module M00061.

## Methionine degradation (module M00035, partly present)
1. L-Methionine <=> S-Adenosyl-L-methionine. Orthophosphate + Diphosphate + S-Adenosyl-L-methionine <=> ATP + L-Methionine + H2O (R00177, EC 2.5.1.6). Catalysed by S-adenosylmethionine synthetase: Astex_0172.
2. S-Adenosyl-L-methionine <=> S-Adenosyl-L-homocysteine. S-Adenosyl-L-methionine + DNA cytosine <=> S-Adenosyl-L-homocysteine + 5-Methylcytosine in DNA (R04858, EC 2.1.1.37). Catalysed by DNA (cytosine-5)-methyltransferase 1: Astex_1482.
3. S-Adenosyl-L-homocysteine <=> L-Homocysteine. S-Adenosyl-L-homocysteine + H2O <=> Adenosine + L-Homocysteine (R00192, EC 3.13.2.1). Catalysed by adenosylhomocysteinase: Astex_2250.
4. L-Serine + L-Homocysteine <=> L-Cystathionine. Reaction R01290. No gene is listed for this step.

## GABA biosynthesis, prokaryotes, putrescine => GABA (module M00136, partly present)
1. Putrescine <=> gamma-L-Glutamylputrescine. Reaction R07414. No gene is listed for this step.
2. gamma-L-Glutamylputrescine <=> gamma-Glutamyl-gamma-aminobutyraldehyde. gamma-L-Glutamylputrescine + H2O + Oxygen <=> gamma-Glutamyl-gamma-aminobutyraldehyde + Ammonia + Hydrogen peroxide (R07415, EC 1.4.3.-). Catalysed by gamma-glutamylputrescine oxidase: Astex_1014.
3. gamma-Glutamyl-gamma-aminobutyraldehyde <=> 4-(L-gamma-Glutamylamino)butanoate. gamma-Glutamyl-gamma-aminobutyraldehyde + NAD+ + H2O <=> 4-(L-gamma-Glutamylamino)butanoate + NADH + H+ (R07417, EC 1.2.1.99). Catalysed by 4-(gamma-glutamylamino)butanal dehydrogenase: Astex_1794. Alternatively: gamma-Glutamyl-gamma-aminobutyraldehyde + NADP+ + H2O <=> 4-(L-gamma-Glutamylamino)butanoate + NADPH + H+ (R07418, EC 1.2.1.99). Catalysed by 4-(gamma-glutamylamino)butanal dehydrogenase: Astex_1794.
4. 4-(L-gamma-Glutamylamino)butanoate <=> 4-Aminobutanoate. Reaction R07419. No gene is listed for this step.

## CMP-KDO biosynthesis, ribulose-5P => CMP-KDO (module M00063, partly present)
1. D-Ribulose 5-phosphate <=> D-Arabinose 5-phosphate. D-Arabinose 5-phosphate <=> D-Ribulose 5-phosphate (R01530, EC 5.3.1.13). Catalysed by arabinose-5-phosphate isomerase: Astex_2284.
2. D-Arabinose 5-phosphate <=> 3-Deoxy-D-manno-octulosonate 8-phosphate. 3-Deoxy-D-manno-octulosonate 8-phosphate + Orthophosphate <=> Phosphoenolpyruvate + D-Arabinose 5-phosphate + H2O (R03254, EC 2.5.1.55). Catalysed by 2-dehydro-3-deoxyphosphooctonate aldolase (KDO 8-P synthase): Astex_2286.
3. 3-Deoxy-D-manno-octulosonate 8-phosphate <=> 3-Deoxy-D-manno-octulosonate. Reaction R03350. No gene is listed for this step.
4. 3-Deoxy-D-manno-octulosonate <=> CMP-3-deoxy-D-manno-octulosonate. CTP + 3-Deoxy-D-manno-octulosonate <=> Diphosphate + CMP-3-deoxy-D-manno-octulosonate (R03351, EC 2.7.7.38). Catalysed by 3-deoxy-manno-octulosonate cytidylyltransferase (CMP-KDO synthetase): Astex_2285.

## C1-unit interconversion, prokaryotes (module M00140, partly present)
1. Tetrahydrofolate <=> 5,10-Methylenetetrahydrofolate. 5,10-Methylenetetrahydrofolate + Glycine + H2O <=> Tetrahydrofolate + L-Serine (R00945, EC 2.1.2.1). Catalysed by glycine hydroxymethyltransferase: Astex_2943.
2. 5,10-Methylenetetrahydrofolate <=> 5,10-Methenyltetrahydrofolate. 5,10-Methylenetetrahydrofolate + NADP+ <=> 5,10-Methenyltetrahydrofolate + NADPH (R01220, EC 1.5.1.5). Catalysed by methylenetetrahydrofolate dehydrogenase (NADP+) / methenyltetrahydrofolate cyclohydrolase: Astex_1520.
3. 5,10-Methenyltetrahydrofolate <=> 10-Formyltetrahydrofolate. 5,10-Methenyltetrahydrofolate + H2O <=> 10-Formyltetrahydrofolate + H+ (R01655, EC 3.5.4.9). Catalysed by methylenetetrahydrofolate dehydrogenase (NADP+) / methenyltetrahydrofolate cyclohydrolase: Astex_1520.
4. 10-Formyltetrahydrofolate <=> Tetrahydrofolate. Reaction R00943. No gene is listed for this step.

## Isoleucine biosynthesis, pyruvate => 2-oxobutanoate (module M00535, partly present)
1. Pyruvate <=> (R)-2-Methylmalate. Reaction R07399. No gene is listed for this step.
2. (R)-2-Methylmalate <=> 2-Methylmaleate. (R)-2-Methylmalate <=> 2-Methylmaleate + H2O (R03896, EC 4.2.1.35). Catalysed by 3-isopropylmalate/(R)-2-methylmalate dehydratase large subunit: Astex_0709; 3-isopropylmalate/(R)-2-methylmalate dehydratase small subunit: Astex_0708.
3. 2-Methylmaleate <=> D-erythro-3-Methylmalate. 2-Methylmaleate + H2O <=> D-erythro-3-Methylmalate (R03898, EC 4.2.1.35). Catalysed by 3-isopropylmalate/(R)-2-methylmalate dehydratase large subunit: Astex_0709; 3-isopropylmalate/(R)-2-methylmalate dehydratase small subunit: Astex_0708.
4. D-erythro-3-Methylmalate <=> 2-Oxobutanoate. 2-Oxobutanoate + CO2 + NADH + H+ <=> D-erythro-3-Methylmalate + NAD+ (R00994, EC 1.1.1.85). Catalysed by 3-isopropylmalate dehydrogenase: Astex_0707.

## Ketone body biosynthesis, acetyl-CoA => acetoacetate/3-hydroxybutyrate/acetone (module M00088, partly present)
1. Acetyl-CoA <=> Acetoacetyl-CoA. 2 Acetyl-CoA <=> CoA + Acetoacetyl-CoA (R00238, EC 2.3.1.9). Catalysed by acetyl-CoA C-acetyltransferase: Astex_0841, Astex_1020, Astex_1078.
2. Acetoacetyl-CoA + Acetyl-CoA <=> (S)-3-Hydroxy-3-methylglutaryl-CoA. Reaction R01978. No gene is listed for this step.
3. (S)-3-Hydroxy-3-methylglutaryl-CoA <=> Acetoacetate + Acetyl-CoA. Reaction R01360 (Astex_2032), as in step 8 of module M00036.
4. Acetoacetate <=> (R)-3-Hydroxybutanoate. (R)-3-Hydroxybutanoate + NAD+ <=> Acetoacetate + NADH + H+ (R01361, EC 1.1.1.30). Catalysed by 3-hydroxybutyrate dehydrogenase: Astex_1971, Astex_3427.
5. From the product of step 3: Acetoacetate <=> Acetone. Reaction R01366. No gene is listed for this step.

## Thiamine salvage pathway, HMP/HET => TMP (module M00899, partly present)
1. 5-(2-Hydroxyethyl)-4-methylthiazole <=> 4-Methyl-5-(2-phosphooxyethyl)thiazole. Reaction R04448. No gene is listed for this step.
2. New starting compound: 4-Amino-5-hydroxymethyl-2-methylpyrimidine <=> 4-Amino-2-methyl-5-(phosphooxymethyl)pyrimidine. ATP + 4-Amino-5-hydroxymethyl-2-methylpyrimidine <=> ADP + 4-Amino-2-methyl-5-(phosphooxymethyl)pyrimidine (R03471, EC 2.7.1.49). Catalysed by hydroxymethylpyrimidine/phosphomethylpyrimidine kinase: Astex_1775.
3. 4-Amino-2-methyl-5-(phosphooxymethyl)pyrimidine <=> 4-Amino-5-hydroxymethyl-2-methylpyrimidine diphosphate. Reaction R04509 (Astex_1775), as in step 7 of module M00895.
4. 4-Amino-5-hydroxymethyl-2-methylpyrimidine diphosphate + 4-Methyl-5-(2-phosphooxyethyl)thiazole <=> Thiamin monophosphate. 4-Amino-5-hydroxymethyl-2-methylpyrimidine diphosphate + 4-Methyl-5-(2-phosphooxyethyl)thiazole <=> Diphosphate + Thiamin monophosphate (R03223, EC 2.5.1.3). Catalysed by thiamine-phosphate pyrophosphorylase: Astex_0131, Astex_1713.

## UDP-MurNAc biosynthesis, anhMurNAc => UDP-MurNAc (module M00996, partly present)
1. 1,6-Anhydro-N-acetyl-beta-muramate <=> N-Acetylmuramic acid 6-phosphate. ATP + 1,6-Anhydro-N-acetyl-beta-muramate + H2O <=> ADP + N-Acetylmuramic acid 6-phosphate (R12755, EC 2.7.1.170). Catalysed by anhydro-N-acetylmuramic acid kinase: Astex_2757.
2. N-Acetylmuramic acid 6-phosphate <=> N-Acetylmuramate. Reaction R11785. No gene is listed for this step.
3. N-Acetylmuramate <=> N-Acetylmuramic acid alpha-1-phosphate. N-Acetylmuramate + ATP <=> N-Acetylmuramic acid alpha-1-phosphate + ADP (R11024, EC 2.7.1.221). Catalysed by N-acetylmuramate 1-kinase: Astex_0080.
4. N-Acetylmuramic acid alpha-1-phosphate <=> UDP-N-acetylmuramate. N-Acetylmuramic acid alpha-1-phosphate + UTP <=> UDP-N-acetylmuramate + Diphosphate (R11025, EC 2.7.7.99). Catalysed by N-acetyl-alpha-D-muramate 1-phosphate uridylyltransferase: Astex_0081.

## Serine biosynthesis, glycerate-3P => serine (module M00020, partly present)
1. 3-Phospho-D-glycerate <=> 3-Phosphonooxypyruvate. 3-Phospho-D-glycerate + NAD+ <=> 3-Phosphonooxypyruvate + NADH + H+ (R01513, EC 1.1.1.95). Catalysed by D-3-phosphoglycerate dehydrogenase / 2-oxoglutarate reductase: Astex_2107.
2. 3-Phosphonooxypyruvate <=> O-Phospho-L-serine. O-Phospho-L-serine + 2-Oxoglutarate <=> 3-Phosphonooxypyruvate + L-Glutamate (R04173, EC 2.6.1.52). Catalysed by phosphoserine aminotransferase: Astex_1773.
3. O-Phospho-L-serine <=> L-Serine. Reaction R00582. No gene is listed for this step.

## Phenylalanine biosynthesis, chorismate => phenylpyruvate => phenylalanine (module M00024, partly present)
1. Chorismate <=> Prephenate. Reaction R01715. No gene is listed for this step.
2. Prephenate <=> Phenylpyruvate. Prephenate <=> Phenylpyruvate + H2O + CO2 (R01373, EC 4.2.1.51). Catalysed by prephenate dehydratase: Astex_0439.
3. Phenylpyruvate <=> L-Phenylalanine. L-Phenylalanine + 2-Oxoglutarate <=> Phenylpyruvate + L-Glutamate (R00694, EC 2.6.1.1, 2.6.1.57, 2.6.1.9). Catalysed by aspartate aminotransferase: Astex_0865; histidinol-phosphate aminotransferase: Astex_0491; aromatic-amino-acid transaminase: Astex_3299.

## C10-C20 isoprenoid biosynthesis, bacteria (module M00364, partly present)
1. Dimethylallyl diphosphate + Isopentenyl diphosphate <=> Geranyl diphosphate. Dimethylallyl diphosphate + Isopentenyl diphosphate <=> Diphosphate + Geranyl diphosphate (R01658, EC 2.5.1.1). Catalysed by farnesyl diphosphate synthase: Astex_1402.
2. Geranyl diphosphate + Isopentenyl diphosphate <=> trans,trans-Farnesyl diphosphate. Geranyl diphosphate + Isopentenyl diphosphate <=> Diphosphate + trans,trans-Farnesyl diphosphate (R02003, EC 2.5.1.10). Catalysed by farnesyl diphosphate synthase: Astex_1402.
3. trans,trans-Farnesyl diphosphate + Isopentenyl diphosphate <=> Geranylgeranyl diphosphate. Reaction R02061. No gene is listed for this step.

## Hydroxyproline degradation, trans-4-hydroxy-L-proline => 2-oxoglutarate (module M00948, partly present)
1. Hydroxyproline <=> cis-4-Hydroxy-D-proline (R03296, EC 5.1.1.8). Catalysed by 4-hydroxyproline epimerase: Astex_3396.
2. cis-4-Hydroxy-D-proline <=> 1-Pyrroline-4-hydroxy-2-carboxylate. Reaction R11428. No gene is listed for this step.
3. 1-Pyrroline-4-hydroxy-2-carboxylate <=> 2,5-Dioxopentanoate. 1-Pyrroline-4-hydroxy-2-carboxylate + H2O <=> 2,5-Dioxopentanoate + Ammonia (R02280, EC 3.5.4.22). Catalysed by 1-pyrroline-4-hydroxy-2-carboxylate deaminase: Astex_2591, Astex_3397.
4. 2,5-Dioxopentanoate <=> 2-Oxoglutarate. Reaction R00264. No gene is listed for this step.

## Further reactions
- trans-Hexadec-2-enoyl-CoA <=> (S)-3-Hydroxyhexadecanoyl-CoA. (S)-3-Hydroxyhexadecanoyl-CoA <=> trans-Hexadec-2-enoyl-CoA + H2O (R04738, EC 4.2.1.17). Catalysed by 3-hydroxyacyl-CoA dehydrogenase / enoyl-CoA hydratase / 3-hydroxybutyryl-CoA epimerase: Astex_1079.
- (S)-3-Hydroxyhexadecanoyl-CoA <=> 3-Oxopalmitoyl-CoA. (S)-3-Hydroxyhexadecanoyl-CoA + NAD+ <=> 3-Oxopalmitoyl-CoA + NADH + H+ (R04737, EC 1.1.1.35). Catalysed by 3-hydroxyacyl-CoA dehydrogenase / enoyl-CoA hydratase / 3-hydroxybutyryl-CoA epimerase: Astex_1079.
- trans-Tetradec-2-enoyl-CoA <=> (S)-3-Hydroxytetradecanoyl-CoA. (S)-3-Hydroxytetradecanoyl-CoA <=> trans-Tetradec-2-enoyl-CoA + H2O (R04740, EC 4.2.1.17). Catalysed by 3-hydroxyacyl-CoA dehydrogenase / enoyl-CoA hydratase / 3-hydroxybutyryl-CoA epimerase: Astex_1079.
- (S)-3-Hydroxytetradecanoyl-CoA <=> 3-Oxotetradecanoyl-CoA. (S)-3-Hydroxytetradecanoyl-CoA + NAD+ <=> 3-Oxotetradecanoyl-CoA + NADH (R04739, EC 1.1.1.35). Catalysed by 3-hydroxyacyl-CoA dehydrogenase / enoyl-CoA hydratase / 3-hydroxybutyryl-CoA epimerase: Astex_1079.
- 2-trans-Dodecenoyl-CoA <=> (S)-3-Hydroxydodecanoyl-CoA. (S)-3-Hydroxydodecanoyl-CoA <=> 2-trans-Dodecenoyl-CoA + H2O (R04170, EC 4.2.1.17). Catalysed by 3-hydroxyacyl-CoA dehydrogenase / enoyl-CoA hydratase / 3-hydroxybutyryl-CoA epimerase: Astex_1079.
- (S)-3-Hydroxydodecanoyl-CoA <=> 3-Oxododecanoyl-CoA. (S)-3-Hydroxydodecanoyl-CoA + NAD+ <=> 3-Oxododecanoyl-CoA + NADH + H+ (R04741, EC 1.1.1.35). Catalysed by 3-hydroxyacyl-CoA dehydrogenase / enoyl-CoA hydratase / 3-hydroxybutyryl-CoA epimerase: Astex_1079.
- trans-Dec-2-enoyl-CoA <=> (S)-Hydroxydecanoyl-CoA. (S)-Hydroxydecanoyl-CoA <=> trans-Dec-2-enoyl-CoA + H2O (R04744, EC 4.2.1.17). Catalysed by 3-hydroxyacyl-CoA dehydrogenase / enoyl-CoA hydratase / 3-hydroxybutyryl-CoA epimerase: Astex_1079.
- trans-Oct-2-enoyl-CoA <=> (S)-3-Hydroxyoctanoyl-CoA. (S)-3-Hydroxyoctanoyl-CoA <=> trans-Oct-2-enoyl-CoA + H2O (R04746, EC 4.2.1.17). Catalysed by 3-hydroxyacyl-CoA dehydrogenase / enoyl-CoA hydratase / 3-hydroxybutyryl-CoA epimerase: Astex_1079.
- (S)-3-Hydroxyoctanoyl-CoA <=> 3-Oxooctanoyl-CoA. (S)-3-Hydroxyoctanoyl-CoA + NAD+ <=> 3-Oxooctanoyl-CoA + NADH + H+ (R04745, EC 1.1.1.35). Catalysed by 3-hydroxyacyl-CoA dehydrogenase / enoyl-CoA hydratase / 3-hydroxybutyryl-CoA epimerase: Astex_1079.
- trans-Hex-2-enoyl-CoA <=> (S)-Hydroxyhexanoyl-CoA. (S)-Hydroxyhexanoyl-CoA <=> trans-Hex-2-enoyl-CoA + H2O (R04749, EC 4.2.1.17). Catalysed by 3-hydroxyacyl-CoA dehydrogenase / enoyl-CoA hydratase / 3-hydroxybutyryl-CoA epimerase: Astex_1079.
- (S)-Hydroxyhexanoyl-CoA <=> 3-Oxohexanoyl-CoA. (S)-Hydroxyhexanoyl-CoA + NAD+ <=> 3-Oxohexanoyl-CoA + NADH + H+ (R04748, EC 1.1.1.35). Catalysed by 3-hydroxyacyl-CoA dehydrogenase / enoyl-CoA hydratase / 3-hydroxybutyryl-CoA epimerase: Astex_1079.
- 3-Oxohexanoyl-CoA <=> Butanoyl-CoA + Acetyl-CoA. Acetyl-CoA + Butanoyl-CoA <=> CoA + 3-Oxohexanoyl-CoA (R01177, EC 2.3.1.9). Catalysed by acetyl-CoA C-acetyltransferase: Astex_0841, Astex_1020, Astex_1078.
- Crotonoyl-CoA <=> (S)-3-Hydroxybutanoyl-CoA. (S)-3-Hydroxybutanoyl-CoA <=> Crotonoyl-CoA + H2O (R03026, EC 4.2.1.17). Catalysed by 3-hydroxyacyl-CoA dehydrogenase / enoyl-CoA hydratase / 3-hydroxybutyryl-CoA epimerase: Astex_1079.
- (S)-3-Hydroxybutanoyl-CoA <=> Acetoacetyl-CoA. (S)-3-Hydroxybutanoyl-CoA + NAD+ <=> Acetoacetyl-CoA + NADH + H+ (R01975, EC 1.1.1.35). Catalysed by 3-hydroxyacyl-CoA dehydrogenase / enoyl-CoA hydratase / 3-hydroxybutyryl-CoA epimerase: Astex_1079.
- 3-Oxopropanoate <=> 3-Hydroxypropanoate. 3-Hydroxypropanoate + NADP+ <=> 3-Oxopropanoate + NADPH + H+ (R09289, EC 1.1.1.-). Catalysed by 3-hydroxy acid dehydrogenase / malonic semialdehyde reductase: Astex_3684.
- 3-Hydroxypropionyl-CoA <=> Propenoyl-CoA. 3-Hydroxypropionyl-CoA <=> Propenoyl-CoA + H2O (R03045, EC 4.2.1.17). Catalysed by 3-hydroxyacyl-CoA dehydrogenase / enoyl-CoA hydratase / 3-hydroxybutyryl-CoA epimerase: Astex_1079.
- 2-Hydroxy-2,4-pentadienoate <=> 4-Hydroxy-2-oxopentanoate. 2-Hydroxy-2,4-pentadienoate + H2O <=> 4-Hydroxy-2-oxopentanoate (R02601, EC 4.2.1.80). Catalysed by 2-keto-4-pentenoate hydratase: Astex_2117.
- Phosphoenolpyruvate <=> Oxaloacetate. Orthophosphate + Oxaloacetate <=> H2O + Phosphoenolpyruvate + CO2 (R00345, EC 4.1.1.31). Catalysed by phosphoenolpyruvate carboxylase: Astex_1955.
- Acetoacetyl-CoA <=> (R)-3-Hydroxybutanoyl-CoA. (R)-3-Hydroxybutanoyl-CoA + NADP+ <=> Acetoacetyl-CoA + NADPH + H+ (R01977, EC 1.1.1.36). Catalysed by acetoacetyl-CoA reductase: Astex_0842.
- (R)-3-Hydroxybutanoyl-CoA <=> Crotonoyl-CoA. (R)-3-Hydroxybutanoyl-CoA <=> Crotonoyl-CoA + H2O (R03027, EC 4.2.1.55). Catalysed by 3-hydroxybutyryl-CoA dehydratase: Astex_3493.
- 2-Oxoglutarate <=> L-Glutamate. L-Glutamate + NADP+ + H2O <=> 2-Oxoglutarate + Ammonia + NADPH + H+ (R00248, EC 1.4.1.13). Catalysed by glutamate synthase (NADPH) large chain: Astex_2092; glutamate synthase (NADPH) small chain: Astex_2093.
- 5'-Methylthioadenosine <=> 5-Methylthio-D-ribose. 5'-Methylthioadenosine + H2O <=> Adenine + 5-Methylthio-D-ribose (R01401, EC 3.2.2.9). Catalysed by adenosylhomocysteine nucleosidase: Astex_1942.
- 5'-Methylthioadenosine <=> S-Methyl-5-thio-D-ribose 1-phosphate. 5'-Methylthioadenosine + Orthophosphate <=> Adenine + S-Methyl-5-thio-D-ribose 1-phosphate (R01402, EC 2.4.2.28). Catalysed by purine-nucleoside/S-methyl-5'-thioadenosine phosphorylase / adenosine deaminase: Astex_1154.
- 4-Methylthio-2-oxobutanoic acid <=> L-Methionine. 4-Methylthio-2-oxobutanoic acid + L-Glutamate <=> L-Methionine + 2-Oxoglutarate (R07396, EC 2.6.1.57). Catalysed by aromatic-amino-acid transaminase: Astex_3299.
- Geranylgeranyl diphosphate <=> Prephytoene diphosphate. 2 Geranylgeranyl diphosphate <=> Diphosphate + Prephytoene diphosphate (R02065, EC 2.5.1.32). Catalysed by 15-cis-phytoene synthase: Astex_1241.
- Prephytoene diphosphate <=> 15-cis-Phytoene. Prephytoene diphosphate <=> Diphosphate + 15-cis-Phytoene (R04218, EC 2.5.1.32). Catalysed by 15-cis-phytoene synthase: Astex_1241.
- trans-Anhydromevalonate 5-phosphate <=> Isopentenyl phosphate. trans-Anhydromevalonate 5-phosphate <=> Isopentenyl phosphate + CO2 (R12895, EC 4.1.1.126). Catalysed by flavin prenyltransferase: Astex_1705.
- Dolichyl phosphate D-mannose + [Protein]-L-serine <=> (Man)1 (Ser/Thr)1. Dolichyl phosphate D-mannose + [Protein]-L-serine <=> Dolichyl phosphate + G13027 (R07620, EC 2.4.1.109). Catalysed by dolichyl-phosphate-mannose-protein mannosyltransferase: Astex_1591.
- 5-Oxopentanoate <=> Glutarate. 5-Oxopentanoate + NAD+ + H2O <=> Glutarate + NADH + H+ (R02401, EC 1.2.1.20). Catalysed by succinate-semialdehyde dehydrogenase / glutarate-semialdehyde dehydrogenase: Astex_1793.
- Glutarate <=> Glutaryl-CoA. Glutarate + Succinyl-CoA <=> Glutaryl-CoA + Succinate (R13035, EC 2.8.3.-). Catalysed by glutaryl-CoA transferase: Astex_2047.
- Glutaryl-CoA <=> Crotonoyl-CoA. Glutaryl-CoA + Electron-transferring flavoprotein <=> Crotonoyl-CoA + Reduced electron-transferring flavoprotein + CO2 (R02488, EC 1.3.8.6). Catalysed by glutaryl-CoA dehydrogenase: Astex_2048.
- Delta1-Piperideine-2-carboxylate <=> L-Pipecolate. L-Pipecolate + NADP+ <=> Delta1-Piperideine-2-carboxylate + NADPH + H+ (R02203, EC 1.5.1.21). Catalysed by delta1-piperideine-2-carboxylate reductase: Astex_1229.
- L-Pipecolate <=> (S)-2,3,4,5-Tetrahydropyridine-2-carboxylate. (S)-2,3,4,5-Tetrahydropyridine-2-carboxylate <=> L-Pipecolate (R08414). Catalysed by L-pipecolate oxidase: Astex_2050.
- L-2-Aminoadipate 6-semialdehyde <=> L-2-Aminoadipate (R13037). Catalysed by L-aminoadipate-semialdehyde dehydrogenase: Astex_2049.
- Hydrogenobyrinate a,c diamide <=> Cob(II)yrinate a,c diamide. Hydrogenobyrinate a,c diamide + Cobalt ion + ATP + H2O <=> Cob(II)yrinate a,c diamide + Orthophosphate + ADP + H+ (R05227, EC 6.6.1.2). Catalysed by cobaltochelatase CobS: Astex_1084; cobaltochelatase CobT: Astex_1085.
- Hydroxypyruvate <=> D-Glycerate. D-Glycerate + NAD+ <=> Hydroxypyruvate + NADH + H+ (R01388, EC 1.1.1.26, 1.1.1.81). Catalysed by glyoxylate reductase: Astex_0779; glyoxylate/hydroxypyruvate reductase: Astex_2551.
- 2-Phosphoglycolate <=> Glycolate. 2-Phosphoglycolate + H2O <=> Glycolate + Orthophosphate (R01334, EC 3.1.3.18). Catalysed by phosphoglycolate phosphatase: Astex_1517, Astex_2924, Astex_3146.
- Hydroxypyruvate <=> D-Glycerate. D-Glycerate + NADP+ <=> Hydroxypyruvate + NADPH + H+ (R01392, EC 1.1.1.79, 1.1.1.81). Catalysed by glyoxylate/hydroxypyruvate reductase: Astex_2551.
- D-Glycerate <=> 3-Phospho-D-glycerate. ATP + D-Glycerate <=> ADP + 3-Phospho-D-glycerate (R01514, EC 2.7.1.31). Catalysed by D-glycerate 3-kinase: Astex_3564.
- Demethylmenaquinol <=> Menaquinol. Demethylmenaquinol + S-Adenosyl-L-methionine <=> Menaquinol + S-Adenosyl-L-homocysteine (R09736, EC 2.1.1.163). Catalysed by demethylmenaquinone methyltransferase / 2-methoxy-6-polyprenyl-1,4-benzoquinol methylase: Astex_0067.
- Cob(II)yrinate a,c diamide <=> Adenosyl cobyrinate a,c diamide. 2 ATP + 2 Cob(II)yrinate a,c diamide + [Reduced NADPH---hemoprotein reductase] <=> 2 Triphosphate + 2 Adenosyl cobyrinate a,c diamide + [Oxidized NADPH---hemoprotein reductase] (R12184, EC 2.5.1.17). Catalysed by cob(I)alamin adenosyltransferase: Astex_0495.
- trans-Cinnamate <=> cis-3-(3-Carboxyethenyl)-3,5-cyclohexadiene-1,2-diol. trans-Cinnamate + Oxygen + NADH + H+ <=> cis-3-(3-Carboxyethenyl)-3,5-cyclohexadiene-1,2-diol + NAD+ (R06783, EC 1.14.12.19). Catalysed by 3-phenylpropionate/trans-cinnamate dioxygenase ferredoxin reductase component: Astex_1521.
- (GlcA)2 (GlcNAc)1 (S)1 <=> (GlcA)1 (GlcNAc)1 (S)1. G13040 + H2O <=> G09660 + D-Glucuronate (R07818, EC 3.2.1.31). Catalysed by beta-glucuronidase: Astex_2594.
- 5-Carboxy-2-pentenoyl-CoA <=> (3S)-3-Hydroxyadipyl-CoA. 5-Carboxy-2-pentenoyl-CoA + H2O <=> (3S)-3-Hydroxyadipyl-CoA (R06942, EC 4.2.1.17). Catalysed by 3-hydroxyacyl-CoA dehydrogenase / enoyl-CoA hydratase / 3-hydroxybutyryl-CoA epimerase: Astex_1079.
- (3S)-3-Hydroxyadipyl-CoA <=> 3-Oxoadipyl-CoA. (3S)-3-Hydroxyadipyl-CoA + NAD+ <=> 3-Oxoadipyl-CoA + NADH + H+ (R06941, EC 1.1.1.157, 1.1.1.35). Catalysed by 3-hydroxybutyryl-CoA dehydrogenase: Astex_0499; 3-hydroxyacyl-CoA dehydrogenase / enoyl-CoA hydratase / 3-hydroxybutyryl-CoA epimerase: Astex_1079.
- Coproporphyrin III <=> Fe-coproporphyrin III. Fe-coproporphyrin III + 2 H+ <=> Coproporphyrin III + Fe2+ (R11329, EC 4.99.1.9). Catalysed by protoporphyrin/coproporphyrin ferrochelatase: Astex_0145.
- L-Galactose <=> L-Galactono-1,4-lactone. L-Galactose + NAD+ <=> L-Galactono-1,4-lactone + NADH + H+ (R07675, EC 1.1.1.122). Catalysed by D-threo-aldose 1-dehydrogenase: Astex_1902.
- Oxaloacetate <=> L-Aspartate. L-Aspartate + 2-Oxoglutarate <=> Oxaloacetate + L-Glutamate (R00355, EC 2.6.1.1). Catalysed by aspartate aminotransferase: Astex_0865.
- Glycine <=> 5-Aminolevulinate. Succinyl-CoA + Glycine <=> 5-Aminolevulinate + CoA + CO2 (R00830, EC 2.3.1.37). Catalysed by 5-aminolevulinate synthase: Astex_2947.
- Anthraniloyl-CoA <=> 2-Methylquinolin-4-ol. Anthraniloyl-CoA + 2 Malonyl-CoA <=> 2-Methylquinolin-4-ol + 3 CO2 + 3 CoA (R12049, EC 2.3.1.-). Catalysed by acyl carrier protein: Astex_2149, Astex_2789.
